A KEGG organism pathway
Organism: Oleidesulfovibrio alaskensis (Prokaryotes > Bacteria > Thermodesulfobacteriota > Oleidesulfovibrio) (part 2 of 6)
Genes are placed on KEGG's reference pathway by orthology. The organism may not use every step.

[Reaction sequence 15]
Step 4: Nicotinate D-ribonucleotide <=> Deamino-NAD+. ATP + Nicotinate D-ribonucleotide <=> Diphosphate + Deamino-NAD+ (R03005, EC 2.7.7.18). Catalysed by nicotinate-nucleotide adenylyltransferase: Dde_1632.
Step 5: Deamino-NAD+ <=> NAD+. ATP + Deamino-NAD+ + L-Glutamine + H2O <=> AMP + Diphosphate + NAD+ + L-Glutamate (R00257, EC 6.3.5.1). Catalysed by NAD+ synthase (glutamine-hydrolysing): Dde_2091.

[Reaction sequence 16]
Step 1: Pimeloyl-[acyl-carrier protein] <=> 8-Amino-7-oxononanoate. Pimeloyl-[acyl-carrier protein] + L-Alanine <=> 8-Amino-7-oxononanoate + Acyl-carrier protein + CO2 (R10124, EC 2.3.1.47). Catalysed by 8-amino-7-oxononanoate synthase: Dde_2662.
Step 2: New starting compound: Pimeloyl-CoA <=> 8-Amino-7-oxononanoate. Pimeloyl-CoA + L-Alanine <=> 8-Amino-7-oxononanoate + CoA + CO2 (R03210, EC 2.3.1.47). Catalysed by 8-amino-7-oxononanoate synthase: Dde_2662.
Step 3: 8-Amino-7-oxononanoate <=> 7,8-Diaminononanoate. S-Adenosyl-L-methionine + 8-Amino-7-oxononanoate <=> S-Adenosyl-4-methylthio-2-oxobutanoate + 7,8-Diaminononanoate (R03231, EC 2.6.1.62). Catalysed by adenosylmethionine---8-amino-7-oxononanoate aminotransferase: Dde_2656.
Step 4: 7,8-Diaminononanoate <=> Dethiobiotin. ATP + 7,8-Diaminononanoate + CO2 <=> ADP + Orthophosphate + Dethiobiotin (R03182, EC 6.3.3.3). Catalysed by dethiobiotin synthetase: Dde_2663.
Step 5: Dethiobiotin <=> Biotin. Dethiobiotin + Sulfur donor + 2 S-Adenosyl-L-methionine + 2 e- + 2 H+ <=> Biotin + 2 L-Methionine + 2 5'-Deoxyadenosine (R01078, EC 2.8.1.6). Catalysed by biotin synthase: Dde_2277, Dde_2655.

[Reaction sequence 17]
Step 1: IMP <=> N6-(1,2-Dicarboxyethyl)-AMP. GTP + IMP + L-Aspartate <=> GDP + Orthophosphate + N6-(1,2-Dicarboxyethyl)-AMP (R01135, EC 6.3.4.4). Catalysed by adenylosuccinate synthase: Dde_0176.
Step 2: N6-(1,2-Dicarboxyethyl)-AMP <=> AMP. N6-(1,2-Dicarboxyethyl)-AMP <=> Fumarate + AMP (R01083, EC 4.3.2.2). Catalysed by adenylosuccinate lyase: Dde_3011.
Step 3: AMP <=> ADP. ATP + AMP <=> 2 ADP (R00127, EC 2.7.4.3). Catalysed by adenylate kinase: Dde_2028.
Step 4: ADP <=> ATP. ATP + NDP <=> ADP + Nucleoside triphosphate (R00331, EC 2.7.4.6). Catalysed by nucleoside-diphosphate kinase: Dde_1439.

[Reaction sequence 18]
Step 1: D-Ribulose 5-phosphate <=> D-Arabinose 5-phosphate. D-Arabinose 5-phosphate <=> D-Ribulose 5-phosphate (R01530, EC 5.3.1.13). Catalysed by arabinose-5-phosphate isomerase: Dde_0335.
Step 2: D-Arabinose 5-phosphate <=> 3-Deoxy-D-manno-octulosonate 8-phosphate. 3-Deoxy-D-manno-octulosonate 8-phosphate + Orthophosphate <=> Phosphoenolpyruvate + D-Arabinose 5-phosphate + H2O (R03254, EC 2.5.1.55). Catalysed by 2-dehydro-3-deoxyphosphooctonate aldolase (KDO 8-P synthase): Dde_1766.
Step 3: 3-Deoxy-D-manno-octulosonate 8-phosphate <=> 3-Deoxy-D-manno-octulosonate. 3-Deoxy-D-manno-octulosonate 8-phosphate + H2O <=> 3-Deoxy-D-manno-octulosonate + Orthophosphate (R03350, EC 3.1.3.45). Catalysed by 3-deoxy-D-manno-octulosonate 8-phosphate phosphatase (KDO 8-P phosphatase): Dde_1767.
Step 4: 3-Deoxy-D-manno-octulosonate <=> CMP-3-deoxy-D-manno-octulosonate. CTP + 3-Deoxy-D-manno-octulosonate <=> Diphosphate + CMP-3-deoxy-D-manno-octulosonate (R03351, EC 2.7.7.38). Catalysed by 3-deoxy-manno-octulosonate cytidylyltransferase (CMP-KDO synthetase): Dde_3647, Dde_3687.

[Reaction sequence 19]
Step 1: Glycine + Lipoylprotein <=> [Protein]-S8-aminomethyldihydrolipoyllysine + CO2 (R03425, EC 1.4.4.2). Catalysed by glycine cleavage system P protein (glycine dehydrogenase) subunit 1: Dde_1692; glycine cleavage system P protein (glycine dehydrogenase) subunit 2: Dde_1691.
Step 2: [Protein]-S8-aminomethyldihydrolipoyllysine + Tetrahydrofolate <=> Dihydrolipoylprotein + 5,10-Methylenetetrahydrofolate + Ammonia (R04125, EC 2.1.2.10). Catalysed by glycine cleavage system T protein (aminomethyltransferase): Dde_1996.
Step 3: Dihydrolipoylprotein <=> Lipoylprotein. Dihydrolipoylprotein + NAD+ <=> Lipoylprotein + NADH + H+ (R03815, EC 1.8.1.4). Catalysed by dihydrolipoyl dehydrogenase: Dde_1690.
Step 4: From the substrate of step 2: Glycine + Tetrahydrofolate <=> Ammonia + 5,10-Methylenetetrahydrofolate. Glycine + Tetrahydrofolate + NAD+ <=> 5,10-Methylenetetrahydrofolate + Ammonia + CO2 + NADH + H+ (R01221, EC 1.4.1.27). Catalysed by glycine cleavage system P protein (glycine dehydrogenase) subunit 1: Dde_1692; glycine cleavage system P protein (glycine dehydrogenase) subunit 2: Dde_1691; dihydrolipoyl dehydrogenase: Dde_1690; glycine cleavage system T protein (aminomethyltransferase): Dde_1996; glycine cleavage system H protein: Dde_1693.

[Reaction sequence 20]
Step 1: D-Galactose <=> alpha-D-Galactose (R10619, EC 5.1.3.3). Catalysed by aldose 1-epimerase: Dde_3655.
Step 2: alpha-D-Galactose <=> alpha-D-Galactose 1-phosphate. ATP + alpha-D-Galactose <=> ADP + alpha-D-Galactose 1-phosphate (R01092, EC 2.7.1.6). Catalysed by galactokinase: Dde_3653.
Step 3: alpha-D-Galactose 1-phosphate + UDP-glucose <=> UDP-alpha-D-galactose + D-Glucose 1-phosphate. UDP-glucose + alpha-D-Galactose 1-phosphate <=> D-Glucose 1-phosphate + UDP-alpha-D-galactose (R00955, EC 2.7.7.12). Catalysed by UDPglucose--hexose-1-phosphate uridylyltransferase: Dde_3652.
Step 4: UDP-alpha-D-galactose <=> UDP-glucose. UDP-glucose <=> UDP-alpha-D-galactose (R00291, EC 5.1.3.2). Catalysed by UDP-glucose 4-epimerase: Dde_0427, Dde_2187, Dde_2888, Dde_3686, Dde_3691.

[Reaction sequence 21]
Step 1: 3-Methyl-2-oxobutanoic acid + Acetyl-CoA <=> alpha-Isopropylmalate. alpha-Isopropylmalate + CoA <=> Acetyl-CoA + 3-Methyl-2-oxobutanoic acid + H2O (R01213, EC 2.3.3.13). Catalysed by 2-isopropylmalate synthase: Dde_2049, Dde_3218.
Step 2: alpha-Isopropylmalate => (2R,3S)-3-Isopropylmalate. alpha-Isopropylmalate <=> 2-Isopropylmaleate + H2O (R03968, EC 4.2.1.33). Catalysed by 3-isopropylmalate/(R)-2-methylmalate dehydratase large subunit: Dde_3219; 3-isopropylmalate/(R)-2-methylmalate dehydratase small subunit: Dde_3220. Then: (2R,3S)-3-Isopropylmalate <=> 2-Isopropylmaleate + H2O (R04001, EC 4.2.1.33). Catalysed by 3-isopropylmalate/(R)-2-methylmalate dehydratase large subunit: Dde_3219; 3-isopropylmalate/(R)-2-methylmalate dehydratase small subunit: Dde_3220.
Step 3: (2R,3S)-3-Isopropylmalate <=> 4-Methyl-2-oxopentanoate. (2R,3S)-3-Isopropylmalate + NAD+ <=> (2S)-2-Isopropyl-3-oxosuccinate + NADH + H+ (R04426, EC 1.1.1.85). Catalysed by 3-isopropylmalate dehydrogenase: Dde_3222. Then: 4-Methyl-2-oxopentanoate + CO2 <=> (2S)-2-Isopropyl-3-oxosuccinate (R01652). Non-enzymatic.

[Reaction sequence 22]
Step 1: Sulfate <=> Adenylyl sulfate. ATP + Sulfate <=> Diphosphate + Adenylyl sulfate (R00529, EC 2.7.7.4). Catalysed by sulfate adenylyltransferase: Dde_2265.
Step 2: Adenylyl sulfate <=> Sulfite. AMP + Sulfite + FAD <=> Adenylyl sulfate + FADH2 (R08553, EC 1.8.99.2). Catalysed by adenylylsulfate reductase, subunit A: Dde_1110; adenylylsulfate reductase, subunit B: Dde_1109.
Step 3: Sulfite <=> Protein-trisulfide. Protein-trisulfide + NAD+ + 3 H2O <=> Protein dithiol + Sulfite + NADH + H+ (R00861, EC 1.8.1.22). Catalysed by dissimilatory sulfite reductase alpha subunit: Dde_0526; dissimilatory sulfite reductase beta subunit: Dde_0527.
Step 4: Protein-trisulfide <=> Hydrogen sulfide. Hydrogen sulfide + Protein dithiol + 2 p-Benzoquinone <=> Protein-trisulfide + 2 Hydroquinone (R13227, EC 1.8.5.10). Catalysed by [DsrC]-trisulfide reductase subunit M: Dde_2271; [DsrC]-trisulfide reductase subunit K: Dde_2272; [DsrC]-trisulfide reductase subunit J: Dde_2273; [DsrC]-trisulfide reductase subunit O: Dde_2274; [DsrC]-trisulfide reductase subunit P: Dde_2275.

[Reaction sequence 23 (genes listed for only part of it)]
Step 1: Pyruvate + Thiamin diphosphate => 2-(alpha-Hydroxyethyl)thiamine diphosphate. Pyruvate + Thiamin diphosphate <=> 2-(alpha-Hydroxyethyl)thiamine diphosphate + CO2 (R00014, EC 2.2.1.6). Catalysed by acetolactate synthase I/II/III large subunit: Dde_0398, Dde_2168; acetolactate synthase I/III small subunit: Dde_0399, Dde_2167, Dde_3130.
Step 2: 2-(alpha-Hydroxyethyl)thiamine diphosphate + Enzyme N6-(lipoyl)lysine => [Dihydrolipoyllysine-residue acetyltransferase] S-acetyldihydrolipoyllysine + Thiamin diphosphate. Reaction R03270. No gene is listed for this step.
Step 3: [Dihydrolipoyllysine-residue acetyltransferase] S-acetyldihydrolipoyllysine => Acetyl-CoA + Enzyme N6-(dihydrolipoyl)lysine. Reaction R02569. No gene is listed for this step.
Alternative to steps 1-3: Pyruvate <=> Acetyl-CoA. Pyruvate + CoA + NAD+ <=> Acetyl-CoA + CO2 + NADH + H+ (R00209, EC 1.2.1.104). Catalysed by dihydrolipoyl dehydrogenase: Dde_1690. Alternatively: 2 Reduced ferredoxin + Acetyl-CoA + CO2 + 2 H+ <=> 2 Oxidized ferredoxin + Pyruvate + CoA (R01196, EC 1.2.7.1, 1.2.7.11). Catalysed by 2-oxoglutarate/2-oxoacid ferredoxin oxidoreductase subunit alpha: Dde_0044, Dde_1639, Dde_1792; 2-oxoglutarate/2-oxoacid ferredoxin oxidoreductase subunit beta: Dde_0045, Dde_1638, Dde_1793; pyruvate-ferredoxin/flavodoxin oxidoreductase: Dde_3237. Alternatively: Pyruvate + CoA + Oxidized flavodoxin <=> Acetyl-CoA + CO2 + Reduced flavodoxin (R10866, EC 1.2.8.1). Catalysed by pyruvate-ferredoxin/flavodoxin oxidoreductase: Dde_3237.
Step 4: Enzyme N6-(dihydrolipoyl)lysine <=> Enzyme N6-(lipoyl)lysine. Enzyme N6-(dihydrolipoyl)lysine + NAD+ <=> Enzyme N6-(lipoyl)lysine + NADH + H+ (R07618, EC 1.8.1.4). Catalysed by dihydrolipoyl dehydrogenase: Dde_1690.

[Reaction sequence 24]
Step 1: D-Glucose 1-phosphate <=> dTDP-glucose. dTTP + D-Glucose 1-phosphate <=> Diphosphate + dTDP-glucose (R02328, EC 2.7.7.24). Catalysed by glucose-1-phosphate thymidylyltransferase: Dde_2693.
Step 2: dTDP-glucose <=> dTDP-4-oxo-6-deoxy-D-glucose. dTDP-glucose <=> dTDP-4-oxo-6-deoxy-D-glucose + H2O (R06513, EC 4.2.1.46). Catalysed by dTDP-glucose 4,6-dehydratase: Dde_2182.
Step 3: dTDP-4-oxo-6-deoxy-D-glucose <=> dTDP-4-dehydro-beta-L-rhamnose (R06514, EC 5.1.3.13). Catalysed by dTDP-4-dehydrorhamnose 3,5-epimerase: Dde_2930, Dde_3696.
Step 4: dTDP-4-dehydro-beta-L-rhamnose <=> dTDP-L-rhamnose. dTDP-L-rhamnose + NADP+ <=> dTDP-4-dehydro-beta-L-rhamnose + NADPH + H+ (R02777, EC 1.1.1.133). Catalysed by dTDP-4-dehydrorhamnose reductase: Dde_2183.

[Reaction sequence 25]
Step 1: Octanoyl-[acp] <=> [Lipoyl-carrier protein E2]-N6-octanoyl-L-lysine. Octanoyl-[acp] + Lipoyl-carrier protein E2 <=> [Lipoyl-carrier protein E2]-N6-octanoyl-L-lysine + Acyl-carrier protein (R12427, EC 2.3.1.181). Catalysed by lipoyl(octanoyl) transferase: Dde_2713.
Step 2: [Lipoyl-carrier protein E2]-N6-octanoyl-L-lysine <=> Enzyme N6-(dihydrolipoyl)lysine. [Lipoyl-carrier protein E2]-N6-octanoyl-L-lysine + [Fe-S] cluster scaffold protein carrying a [4Fe-4S]2+ cluster + 2 S-Adenosyl-L-methionine + 2 Reduced [2Fe-2S] ferredoxin + 8 H+ <=> Enzyme N6-(dihydrolipoyl)lysine + [Fe-S] cluster scaffold protein + 2 Hydrogen sulfide + 4 Fe2+ + 2 L-Methionine + 2 5'-Deoxyadenosine + 2 Oxidized [2Fe-2S] ferredoxin (R12423, EC 2.8.1.8). Catalysed by lipoyl synthase: Dde_2714.
Step 3: From the substrate of step 1: Octanoyl-[acp] <=> [Glycine cleavage system H]-N6-octanoyl-L-lysine. Octanoyl-[acp] + Glycine cleavage system H <=> [Glycine cleavage system H]-N6-octanoyl-L-lysine + Acyl-carrier protein (R12428, EC 2.3.1.181). Catalysed by lipoyl(octanoyl) transferase: Dde_2713.
Step 4: [Glycine cleavage system H]-N6-octanoyl-L-lysine <=> Dihydrolipoylprotein. [Glycine cleavage system H]-N6-octanoyl-L-lysine + [Fe-S] cluster scaffold protein carrying a [4Fe-4S]2+ cluster + 2 S-Adenosyl-L-methionine + 2 Reduced [2Fe-2S] ferredoxin + 8 H+ <=> Dihydrolipoylprotein + [Fe-S] cluster scaffold protein + 2 Hydrogen sulfide + 4 Fe2+ + 2 L-Methionine + 2 5'-Deoxyadenosine + 2 Oxidized [2Fe-2S] ferredoxin (R12424, EC 2.8.1.8). Catalysed by lipoyl synthase: Dde_2714.

[Reaction sequence 26]
Step 1: 5-(2-Hydroxyethyl)-4-methylthiazole <=> 4-Methyl-5-(2-phosphooxyethyl)thiazole. ATP + 5-(2-Hydroxyethyl)-4-methylthiazole <=> ADP + 4-Methyl-5-(2-phosphooxyethyl)thiazole (R04448, EC 2.7.1.50). Catalysed by hydroxyethylthiazole kinase: Dde_1378.
Step 2: New starting compound: 4-Amino-5-hydroxymethyl-2-methylpyrimidine <=> 4-Amino-2-methyl-5-(phosphooxymethyl)pyrimidine. ATP + 4-Amino-5-hydroxymethyl-2-methylpyrimidine <=> ADP + 4-Amino-2-methyl-5-(phosphooxymethyl)pyrimidine (R03471, EC 2.7.1.49). Catalysed by hydroxymethylpyrimidine/phosphomethylpyrimidine kinase: Dde_2688.
Step 3: 4-Amino-2-methyl-5-(phosphooxymethyl)pyrimidine <=> 4-Amino-5-hydroxymethyl-2-methylpyrimidine diphosphate. ATP + 4-Amino-2-methyl-5-(phosphooxymethyl)pyrimidine <=> ADP + 4-Amino-5-hydroxymethyl-2-methylpyrimidine diphosphate (R04509, EC 2.7.4.7). Catalysed by hydroxymethylpyrimidine/phosphomethylpyrimidine kinase: Dde_2688.
Step 4: 4-Amino-5-hydroxymethyl-2-methylpyrimidine diphosphate + 4-Methyl-5-(2-phosphooxyethyl)thiazole <=> Thiamin monophosphate. 4-Amino-5-hydroxymethyl-2-methylpyrimidine diphosphate + 4-Methyl-5-(2-phosphooxyethyl)thiazole <=> Diphosphate + Thiamin monophosphate (R03223, EC 2.5.1.3). Catalysed by thiamine-phosphate pyrophosphorylase: Dde_1379, Dde_1558.

[Reaction sequence 27]
Step 1: UDP-N-acetyl-alpha-D-glucosamine <=> UDP-N-acetyl-2-amino-2-deoxy-D-glucuronate. UDP-N-acetyl-alpha-D-glucosamine + 2 NAD+ + H2O <=> UDP-N-acetyl-2-amino-2-deoxy-D-glucuronate + 2 NADH + 2 H+ (R00421, EC 1.1.1.136). Catalysed by UDP-N-acetyl-D-glucosamine/UDP-N-acetyl-D-galactosamine dehydrogenase: Dde_3187.
Step 2: UDP-N-acetyl-2-amino-2-deoxy-D-glucuronate <=> UDP-N-acetyl-D-galactosaminuronic acid (R08706, EC 5.1.3.45). Catalysed by UDP-N-acetylglucosamine/UDP-N-acetyl-alpha-D-glucosaminouronate 4-epimerase: Dde_0358.
Step 3: From the substrate of step 1: UDP-N-acetyl-alpha-D-glucosamine <=> UDP-N-acetyl-D-galactosamine (R00418, EC 5.1.3.7). Catalysed by UDP-N-acetylglucosamine/UDP-N-acetyl-alpha-D-glucosaminouronate 4-epimerase: Dde_0358.
Step 4: UDP-N-acetyl-D-galactosamine <=> UDP-N-acetyl-D-galactosaminuronic acid. UDP-N-acetyl-D-galactosamine + 2 NAD+ + H2O <=> UDP-N-acetyl-D-galactosaminuronic acid + 2 NADH + 2 H+ (R06894, EC 1.1.1.-). Catalysed by UDP-N-acetyl-D-glucosamine/UDP-N-acetyl-D-galactosamine dehydrogenase: Dde_3187.

[Reaction sequence 28]
Step 1: Dimethylallyl diphosphate + Isopentenyl diphosphate <=> Geranyl diphosphate. Dimethylallyl diphosphate + Isopentenyl diphosphate <=> Diphosphate + Geranyl diphosphate (R01658, EC 2.5.1.1). Catalysed by geranylgeranyl diphosphate synthase, type II: Dde_2201.
Step 2: Geranyl diphosphate + Isopentenyl diphosphate <=> trans,trans-Farnesyl diphosphate. Geranyl diphosphate + Isopentenyl diphosphate <=> Diphosphate + trans,trans-Farnesyl diphosphate (R02003, EC 2.5.1.10). Catalysed by geranylgeranyl diphosphate synthase, type II: Dde_2201.
Step 3: trans,trans-Farnesyl diphosphate + Isopentenyl diphosphate <=> Geranylgeranyl diphosphate. trans,trans-Farnesyl diphosphate + Isopentenyl diphosphate <=> Diphosphate + Geranylgeranyl diphosphate (R02061, EC 2.5.1.29). Catalysed by geranylgeranyl diphosphate synthase, type II: Dde_2201.

[Reaction sequence 29]
Step 1: L-Glutamate <=> L-Glutamyl 5-phosphate. ATP + L-Glutamate <=> ADP + L-Glutamyl 5-phosphate (R00239, EC 2.7.2.11). Catalysed by glutamate 5-kinase: Dde_2689.
Step 2: L-Glutamyl 5-phosphate <=> L-Glutamate 5-semialdehyde. L-Glutamate 5-semialdehyde + Orthophosphate + NADP+ <=> L-Glutamyl 5-phosphate + NADPH + H+ (R03313, EC 1.2.1.41). Catalysed by glutamate-5-semialdehyde dehydrogenase: Dde_1633.
Step 3: L-Glutamate 5-semialdehyde <=> (S)-1-Pyrroline-5-carboxylate. L-Glutamate 5-semialdehyde <=> (S)-1-Pyrroline-5-carboxylate + H2O (R03314). Non-enzymatic.
Step 4: (S)-1-Pyrroline-5-carboxylate <=> L-Proline. L-Proline + NADP+ <=> (S)-1-Pyrroline-5-carboxylate + NADPH + H+ (R01251, EC 1.5.1.2). Catalysed by pyrroline-5-carboxylate reductase: Dde_1440.

[Reaction sequence 30]
Step 1: alpha-D-Glucose <=> alpha-D-Glucose 6-phosphate. Reaction R01786 (Dde_1461), as in step 1 of reaction sequence 4.
Step 2: alpha-D-Glucose 6-phosphate <=> D-Glucose 1-phosphate. D-Glucose 1-phosphate <=> alpha-D-Glucose 6-phosphate (R00959, EC 5.4.2.2). Catalysed by phosphoglucomutase: Dde_1695; phosphomannomutase / phosphoglucomutase: Dde_2945.
Step 3: D-Glucose 1-phosphate <=> UDP-glucose. UTP + D-Glucose 1-phosphate <=> Diphosphate + UDP-glucose (R00289, EC 2.7.7.9). Catalysed by UTP--glucose-1-phosphate uridylyltransferase: Dde_1315, Dde_1518.

[Reaction sequence 31]
Step 1: Phosphatidate <=> CDP-diacylglycerol. CTP + Phosphatidate <=> Diphosphate + CDP-diacylglycerol (R01799, EC 2.7.7.41). Catalysed by phosphatidate cytidylyltransferase: Dde_1125.
Step 2: CDP-diacylglycerol <=> Phosphatidylserine. CDP-diacylglycerol + L-Serine <=> CMP + Phosphatidylserine (R01800, EC 2.7.8.8). Catalysed by CDP-diacylglycerol---serine O-phosphatidyltransferase: Dde_3217.
Step 3: Phosphatidylserine <=> Phosphatidylethanolamine. Phosphatidylserine <=> Phosphatidylethanolamine + CO2 (R02055, EC 4.1.1.65). Catalysed by phosphatidylserine decarboxylase: Dde_3216.

[Reaction sequence 32]
Step 1: Carbamoyl phosphate + L-Ornithine <=> L-Citrulline. Carbamoyl phosphate + L-Ornithine <=> Orthophosphate + L-Citrulline (R01398, EC 2.1.3.3). Catalysed by ornithine carbamoyltransferase: Dde_2532.
Step 2: L-Citrulline + L-Aspartate <=> N-(L-Arginino)succinate. ATP + L-Citrulline + L-Aspartate <=> AMP + Diphosphate + N-(L-Arginino)succinate (R01954, EC 6.3.4.5). Catalysed by argininosuccinate synthase: Dde_2531.
Step 3: N-(L-Arginino)succinate <=> L-Arginine + Fumarate. N-(L-Arginino)succinate <=> Fumarate + L-Arginine (R01086, EC 4.3.2.1). Catalysed by argininosuccinate lyase: Dde_2530.

[Reaction sequence 33]
Step 1: Siroheme <=> 12,18-Didecarboxysiroheme. Siroheme <=> 12,18-Didecarboxysiroheme + 2 CO2 (R12000, EC 4.1.1.111). Catalysed by siroheme decarboxylase: Dde_2578, Dde_3179.
Step 2: 12,18-Didecarboxysiroheme <=> Fe-coproporphyrin III (R12001). Catalysed by Fe-coproporphyrin III synthase: Dde_2575.
Step 3: Fe-coproporphyrin III <=> Heme. Fe-coproporphyrin III + 2 S-Adenosyl-L-methionine <=> Heme + 2 CO2 + 2 5'-Deoxyadenosine + 2 L-Methionine (R12002, EC 1.3.98.6). Catalysed by AdoMet-dependent heme synthase: Dde_2577.

[Reaction sequence 34]
Step 1: D-Fructose 6-phosphate <=> D-Mannose 6-phosphate. D-Mannose 6-phosphate <=> D-Fructose 6-phosphate (R00772, EC 5.3.1.8). Catalysed by mannose-1-phosphate guanylyltransferase / mannose-6-phosphate isomerase: Dde_2931.
Step 2: D-Mannose 6-phosphate <=> D-Mannose 1-phosphate (R01818, EC 5.4.2.8). Catalysed by phosphomannomutase / phosphoglucomutase: Dde_2945.
Step 3: D-Mannose 1-phosphate <=> GDP-mannose. GTP + D-Mannose 1-phosphate <=> Diphosphate + GDP-mannose (R00885, EC 2.7.7.13). Catalysed by mannose-1-phosphate guanylyltransferase / mannose-6-phosphate isomerase: Dde_2931.

[Reaction sequence 35]
Step 1: L-Serine <=> O-Acetyl-L-serine. L-Serine + Acetyl-CoA <=> O-Acetyl-L-serine + CoA (R00586, EC 2.3.1.30). Catalysed by serine O-acetyltransferase: Dde_3081.
Step 2: O-Acetyl-L-serine + Hydrogen sulfide <=> L-Cysteine. O-Acetyl-L-serine + Hydrogen sulfide <=> L-Cysteine + Acetate (R00897, EC 2.5.1.47). Catalysed by cysteine synthase: Dde_3080.

[Reaction sequence 36]
Step 1: Acetyl-CoA <=> Acetyl phosphate. Acetyl-CoA + Orthophosphate <=> CoA + Acetyl phosphate (R00230, EC 2.3.1.8). Catalysed by phosphate acetyltransferase: Dde_3241.
Step 2: Acetyl phosphate <=> Acetate. ATP + Acetate <=> ADP + Acetyl phosphate (R00315, EC 2.7.2.1). Catalysed by acetate kinase: Dde_3242.

[Reaction sequence 37]
Step 1: L-Proline <=> (S)-1-Pyrroline-5-carboxylate. L-Proline + Quinone <=> (S)-1-Pyrroline-5-carboxylate + Hydroquinone (R01253, EC 1.5.5.2). Catalysed by RHH-type transcriptional regulator, proline utilization regulon repressor / proline dehydrogenase / delta 1-pyrroline-5-carboxylate dehydrogenase: Dde_0054.
Step 2: (S)-1-Pyrroline-5-carboxylate <=> L-Glutamate 5-semialdehyde. L-Glutamate 5-semialdehyde <=> (S)-1-Pyrroline-5-carboxylate + H2O (R03314). Non-enzymatic.
Step 3: L-Glutamate 5-semialdehyde <=> L-Glutamate. L-Glutamate 5-semialdehyde + NADP+ + H2O <=> L-Glutamate + NADPH + H+ (R13148, EC 1.2.1.88). Catalysed by RHH-type transcriptional regulator, proline utilization regulon repressor / proline dehydrogenase / delta 1-pyrroline-5-carboxylate dehydrogenase: Dde_0054.

[Reaction sequence 38]
Step 1: GDP-mannose <=> GDP-4-dehydro-6-deoxy-D-mannose. GDP-mannose <=> GDP-4-dehydro-6-deoxy-D-mannose + H2O (R00888, EC 4.2.1.47). Catalysed by GDPmannose 4,6-dehydratase: Dde_0432, Dde_2901.
Step 2: GDP-4-dehydro-6-deoxy-D-mannose <=> GDP-L-fucose. GDP-L-fucose + NADP+ <=> GDP-4-dehydro-6-deoxy-D-mannose + NADPH + H+ (R05692, EC 1.1.1.271). Catalysed by GDP-L-fucose synthase: Dde_0425, Dde_2900.

[Reaction sequence 39]
Step 1: UDP-glucose <=> UDP-glucuronate. UDP-glucose + H2O + 2 NAD+ <=> UDP-glucuronate + 2 NADH + 2 H+ (R00286, EC 1.1.1.22). Catalysed by UDPglucose 6-dehydrogenase: Dde_2042.
Step 2: UDP-glucuronate <=> UDP-D-galacturonate (R01385, EC 5.1.3.6). Catalysed by UDP-glucuronate 4-epimerase: Dde_0033.

[Reaction sequence 40 (genes listed for only part of it)]
Step 1: Acetyl-CoA + Oxaloacetate <=> Citrate. Reaction R00351 (Dde_0520), as in step 1 of reaction sequence 7.
Step 2: Citrate <=> Isocitrate. Reaction R01325 (Dde_1406), as in step 2 of reaction sequence 7. Then: Reaction R01900 (Dde_1406), as in step 2 of reaction sequence 7. Alternatively: Reaction R01324 (Dde_1406), as in step 2 of reaction sequence 7.
Step 3: Isocitrate <=> 2-Oxoglutarate. Reaction R01899 (Dde_3476), as in step 3 of reaction sequence 7. Then: Reaction R00268 (Dde_3476), as in step 3 of reaction sequence 7. Alternatively: Reaction R00267 (Dde_3476), as in step 3 of reaction sequence 7.
Step 4: 2-Oxoglutarate + Enzyme N6-(lipoyl)lysine => [Dihydrolipoyllysine-residue succinyltransferase] S-succinyldihydrolipoyllysine. Reaction R00621 then R03316 or R01700. No gene is listed for this step.
Step 5: [Dihydrolipoyllysine-residue succinyltransferase] S-succinyldihydrolipoyllysine => Succinyl-CoA + Enzyme N6-(dihydrolipoyl)lysine. Reaction R02570. No gene is listed for this step.
Step 6: Enzyme N6-(dihydrolipoyl)lysine <=> Enzyme N6-(lipoyl)lysine. Reaction R07618 (Dde_1690), as in step 4 of reaction sequence 23.
Alternative to steps 4-5: 2-Oxoglutarate <=> Succinyl-CoA. 2 Reduced ferredoxin + Succinyl-CoA + CO2 + 2 H+ <=> 2 Oxidized ferredoxin + 2-Oxoglutarate + CoA (R01197, EC 1.2.7.11, 1.2.7.3). Catalysed by 2-oxoglutarate/2-oxoacid ferredoxin oxidoreductase subunit alpha: Dde_0044, Dde_1639, Dde_1792; 2-oxoglutarate/2-oxoacid ferredoxin oxidoreductase subunit beta: Dde_0045, Dde_1638, Dde_1793; 2-oxoglutarate ferredoxin oxidoreductase subunit delta: Dde_0043, Dde_4026; 2-oxoglutarate ferredoxin oxidoreductase subunit gamma: Dde_0046, Dde_1637.
Step 7: Succinyl-CoA <=> Succinate. ATP + Succinate + CoA <=> ADP + Orthophosphate + Succinyl-CoA (R00405, EC 6.2.1.5). Catalysed by succinyl-CoA synthetase alpha subunit: Dde_2334.
Step 8: Succinate <=> Fumarate. Quinone + Succinate <=> Hydroquinone + Fumarate (R02164, EC 1.3.5.1). Catalysed by succinate dehydrogenase flavoprotein subunit: Dde_1257; succinate dehydrogenase iron-sulfur subunit: Dde_1256; succinate dehydrogenase subunit C: Dde_1258.
Step 9: Fumarate <=> (S)-Malate. (S)-Malate <=> Fumarate + H2O (R01082, EC 4.2.1.2). Catalysed by fumarate hydratase subunit alpha: Dde_1255, Dde_3639; fumarate hydratase subunit beta: Dde_1254, Dde_3638; fumarate hydratase, class II: Dde_0240.
Step 10: (S)-Malate <=> Oxaloacetate. Reaction R00342 or R00361. No gene is listed for this step.

[Reaction sequence 41 (genes listed for only part of it)]
Step 1: Uroporphyrinogen III <=> Precorrin 2. 2 S-Adenosyl-L-methionine + Uroporphyrinogen III <=> 2 S-Adenosyl-L-homocysteine + Precorrin 2 (R03194, EC 2.1.1.107). Catalysed by uroporphyrinogen III methyltransferase / synthase: Dde_2837.
Step 2: Precorrin 2 <=> Sirohydrochlorin. Precorrin 2 + NAD+ <=> Sirohydrochlorin + NADH + H+ (R03947, EC 1.3.1.76). Catalysed by precorrin-2 dehydrogenase: Dde_2023.
Step 3: Sirohydrochlorin <=> Cobalt-sirohydrochlorin. Sirohydrochlorin + Cobalt ion <=> Cobalt-sirohydrochlorin + 2 H+ (R05807, EC 4.99.1.3). Catalysed by sirohydrochlorin cobaltochelatase: Dde_2181, Dde_3103.
Step 4: Cobalt-sirohydrochlorin <=> Cobalt-factor III. Cobalt-sirohydrochlorin + S-Adenosyl-L-methionine <=> Cobalt-factor III + S-Adenosyl-L-homocysteine (R05808, EC 2.1.1.151). Catalysed by precorrin-2/cobalt-factor-2 C20-methyltransferase: Dde_3107.
Step 5: Cobalt-factor III <=> Cobalt-precorrin 4. S-Adenosyl-L-methionine + Cobalt-factor III + Reduced acceptor <=> S-Adenosyl-L-homocysteine + Cobalt-precorrin 4 + Acceptor (R11580, EC 2.1.1.272). Catalysed by cobalt-precorrin 5A hydrolase / cobalt-factor III methyltransferase / precorrin-3B C17-methyltransferase: Dde_3181.
Step 6: Cobalt-precorrin 4 <=> Cobalt-precorrin 5A. Cobalt-precorrin 4 + S-Adenosyl-L-methionine <=> Cobalt-precorrin 5A + S-Adenosyl-L-homocysteine (R05810, EC 2.1.1.271). Catalysed by precorrin-4/cobalt-precorrin-4 C11-methyltransferase: Dde_0801.
Step 7: Cobalt-precorrin 5A <=> Cobalt-precorrin 5B. Cobalt-precorrin 5A + H2O <=> Cobalt-precorrin 5B + Acetaldehyde (R07772, EC 3.7.1.12). Catalysed by cobalt-precorrin 5A hydrolase / cobalt-factor III methyltransferase / precorrin-3B C17-methyltransferase: Dde_3181.
Step 8: Cobalt-precorrin 5B <=> Cobalt-precorrin 6. Cobalt-precorrin 5B + S-Adenosyl-L-methionine <=> Cobalt-precorrin 6 + S-Adenosyl-L-homocysteine (R07773, EC 2.1.1.195). Catalysed by cobalt-precorrin-5B (C1)-methyltransferase: Dde_0804.
Step 9: Cobalt-precorrin 6 <=> Cobalt-dihydro-precorrin 6. Reaction R05812. No gene is listed for this step.
Step 10: Cobalt-dihydro-precorrin 6 <=> Cobalt-precorrin 7. Cobalt-dihydro-precorrin 6 + S-Adenosyl-L-methionine <=> Cobalt-precorrin 7 + S-Adenosyl-L-homocysteine + CO2 (R07774, EC 2.1.1.196). Catalysed by precorrin-6B C5,15-methyltransferase / cobalt-precorrin-6B C5,C15-methyltransferase: Dde_0803.
Step 11: Cobalt-precorrin 7 <=> Cobalt-precorrin 8. Cobalt-precorrin 7 + S-Adenosyl-L-methionine <=> Cobalt-precorrin 8 + S-Adenosyl-L-homocysteine (R07775, EC 2.1.1.289). Catalysed by precorrin-6B C5,15-methyltransferase / cobalt-precorrin-6B C5,C15-methyltransferase: Dde_0803.
Step 12: Cobalt-precorrin 8 <=> Cobyrinate (R05814, EC 5.4.99.60). Catalysed by precorrin-8X/cobalt-precorrin-8 methylmutase: Dde_0342.
Step 13: Cobyrinate <=> Cob(II)yrinate a,c diamide. Cobyrinate + 2 L-Glutamine + 2 ATP + 2 H2O <=> Cob(II)yrinate a,c diamide + 2 L-Glutamate + 2 ADP + 2 Orthophosphate (R05815, EC 6.3.5.11). Catalysed by cobyrinic acid a,c-diamide synthase: Dde_0343, Dde_0529.

[Reaction sequence 42 (genes listed for only part of it)]
Step 1: 5-Phospho-alpha-D-ribose 1-diphosphate + L-Glutamine <=> 5-Phosphoribosylamine. 5-Phosphoribosylamine + Diphosphate + L-Glutamate <=> L-Glutamine + 5-Phospho-alpha-D-ribose 1-diphosphate + H2O (R01072, EC 2.4.2.14). Catalysed by amidophosphoribosyltransferase: Dde_0334, Dde_0958, Dde_1864.
Step 2: 5-Phosphoribosylamine <=> 5'-Phosphoribosylglycinamide. ATP + 5-Phosphoribosylamine + Glycine <=> ADP + Orthophosphate + 5'-Phosphoribosylglycinamide (R04144, EC 6.3.4.13). Catalysed by phosphoribosylamine---glycine ligase: Dde_3458.
Step 3: 5'-Phosphoribosylglycinamide <=> 5'-Phosphoribosyl-N-formylglycinamide. 10-Formyltetrahydrofolate + 5'-Phosphoribosylglycinamide <=> Tetrahydrofolate + 5'-Phosphoribosyl-N-formylglycinamide (R04325, EC 2.1.2.2). Catalysed by phosphoribosylglycinamide formyltransferase 1: Dde_2835. Alternatively: Formate + ATP + 5'-Phosphoribosylglycinamide <=> ADP + Orthophosphate + 5'-Phosphoribosyl-N-formylglycinamide (R06974, EC 6.3.1.21). Catalysed by phosphoribosylglycinamide formyltransferase 2: Dde_2767.
Step 4: 5'-Phosphoribosyl-N-formylglycinamide <=> 2-(Formamido)-N1-(5'-phosphoribosyl)acetamidine. ATP + 5'-Phosphoribosyl-N-formylglycinamide + L-Glutamine + H2O <=> ADP + Orthophosphate + 2-(Formamido)-N1-(5'-phosphoribosyl)acetamidine + L-Glutamate (R04463, EC 6.3.5.3). Catalysed by phosphoribosylformylglycinamidine synthase subunit PurQ / glutaminase: Dde_1764; phosphoribosylformylglycinamidine synthase subunit PurSL: Dde_3191.
Step 5: 2-(Formamido)-N1-(5'-phosphoribosyl)acetamidine <=> Aminoimidazole ribotide. ATP + 2-(Formamido)-N1-(5'-phosphoribosyl)acetamidine <=> ADP + Orthophosphate + Aminoimidazole ribotide (R04208, EC 6.3.3.1). Catalysed by phosphoribosylformylglycinamidine cyclo-ligase: Dde_1672.
Step 6: Aminoimidazole ribotide <=> 5-Carboxyamino-1-(5-phospho-D-ribosyl)imidazole. Reaction R07404. No gene is listed for this step.
Step 7: 5-Carboxyamino-1-(5-phospho-D-ribosyl)imidazole <=> 1-(5-Phospho-D-ribosyl)-5-amino-4-imidazolecarboxylate (R07405, EC 5.4.99.18). Catalysed by 5-(carboxyamino)imidazole ribonucleotide mutase: Dde_3459.
Step 8: 1-(5-Phospho-D-ribosyl)-5-amino-4-imidazolecarboxylate <=> 1-(5'-Phosphoribosyl)-5-amino-4-(N-succinocarboxamide)-imidazole. ATP + 1-(5-Phospho-D-ribosyl)-5-amino-4-imidazolecarboxylate + L-Aspartate <=> ADP + Orthophosphate + 1-(5'-Phosphoribosyl)-5-amino-4-(N-succinocarboxamide)-imidazole (R04591, EC 6.3.2.6). Catalysed by phosphoribosylaminoimidazole-succinocarboxamide synthase: Dde_1007.
Step 9: 1-(5'-Phosphoribosyl)-5-amino-4-(N-succinocarboxamide)-imidazole <=> 1-(5'-Phosphoribosyl)-5-amino-4-imidazolecarboxamide. 1-(5'-Phosphoribosyl)-5-amino-4-(N-succinocarboxamide)-imidazole <=> Fumarate + 1-(5'-Phosphoribosyl)-5-amino-4-imidazolecarboxamide (R04559, EC 4.3.2.2). Catalysed by adenylosuccinate lyase: Dde_3011.
Step 10: 1-(5'-Phosphoribosyl)-5-amino-4-imidazolecarboxamide <=> 1-(5'-Phosphoribosyl)-5-formamido-4-imidazolecarboxamide. 10-Formyltetrahydrofolate + 1-(5'-Phosphoribosyl)-5-amino-4-imidazolecarboxamide <=> Tetrahydrofolate + 1-(5'-Phosphoribosyl)-5-formamido-4-imidazolecarboxamide (R04560, EC 2.1.2.3). Catalysed by phosphoribosylaminoimidazolecarboxamide formyltransferase / IMP cyclohydrolase: Dde_0174.
Step 11: 1-(5'-Phosphoribosyl)-5-formamido-4-imidazolecarboxamide <=> IMP. IMP + H2O <=> 1-(5'-Phosphoribosyl)-5-formamido-4-imidazolecarboxamide (R01127, EC 3.5.4.10). Catalysed by phosphoribosylaminoimidazolecarboxamide formyltransferase / IMP cyclohydrolase: Dde_0174.

[Reaction sequence 43 (genes listed for only part of it)]
Step 1: Acetyl-CoA <=> Pyruvate. Reaction R01196 (Dde_0044, Dde_1639, Dde_1792, Dde_0045, Dde_1638, Dde_1793, Dde_3237), as in the alternative to steps 1-3 of reaction sequence 23. Alternatively: Reaction R10866 (Dde_3237), as in the alternative to steps 1-3 of reaction sequence 23.
Step 2: Pyruvate <=> Phosphoenolpyruvate. ATP + Pyruvate + H2O <=> AMP + Phosphoenolpyruvate + Orthophosphate (R00199, EC 2.7.9.2). Catalysed by pyruvate, water dikinase: Dde_0604, Dde_2080.
Step 3: Phosphoenolpyruvate <=> Oxaloacetate. Reaction R00345. No gene is listed for this step.
Alternative to steps 2-3: Pyruvate <=> Oxaloacetate. ATP + Pyruvate + HCO3- <=> ADP + Orthophosphate + Oxaloacetate (R00344, EC 6.4.1.1). Catalysed by pyruvate carboxylase: Dde_2081.
Step 4: Oxaloacetate <=> (S)-Malate. Reaction R00342. No gene is listed for this step.
Step 5: (S)-Malate <=> Fumarate. Reaction R01082 (Dde_1255, Dde_3639, Dde_1254, Dde_3638, Dde_0240), as in step 9 of reaction sequence 40.

Name of this pathway: Metabolic pathways - Oleidesulfovibrio alaskensis
KEGG pathway dde01100
